# De Novo Triacylglycerol Biosynthesis TG(8:0/15:0/a-25:0) (SMP0106414, PW107455)

Organism: Rattus norvegicus
Category: Metabolic

## Description
A triglyceride (TG, triacylglycerol, TAG, or triacylglyceride) is an ester derived from glycerol and three fatty acids. Triglycerides are the main constituents of body fat in humans and other animals, as well as vegetable fat. They are also present in the blood to enable the bidirectional transference of adipose fat and blood glucose from the liver, and are a major component of human skin oils (Wikipedia). De novo biosynthesis of triglycerides is also known as the phosphatidic acid pathway, and it is mainly associated with the liver and adipose tissue. All membrane-localized enzymes are coloured dark green in the image. First, dihydroxyacetone phosphate (or glycerone phosphate) from glycolysis is used by the cytosolic enzyme glycerol-3-phosphate dehydrogenase [NAD(+)] to synthesize sn-glycerol 3-phosphate. Second, the mitochondrial outer membrane enzyme glycerol-3-phosphate acyltransferase esterifies an acyl-group to the sn-1 position of sn-glycerol 3-phosphate to form 1-acyl-sn-glycerol 3-phosphate (lysophosphatidic acid or LPA). The next three steps are localized to the endoplasmic reticulum membrane. The enzyme 1-acyl-sn-glycerol-3-phosphate acyltransferase converts LPA into phosphatidic acid (1,2-diacyl-sn-glycerol 3-phosphate) by esterifying an acyl-group to the sn-2 position of the glycerol backbone. Next, magnesium-dependent phosphatidate phosphatase catalyzes the conversion of phosphatidic acid into diacylglycerol. Last, the enzyme diacylglycerol O-acyltransferase synthesizes triacylglycerol from diacylglycerol and a fatty acyl-CoA.

## Steps
1. NADH + Dihydroxyacetone phosphate + Hydrogen Ion => NAD + Glycerol 3-phosphate; enzyme: Glycerol-3-phosphate dehydrogenase [NAD(+)], cytoplasmic (Gpd1l)
2. Octanoyl-CoA + Glycerol 3-phosphate => Coenzyme A + LPA(8:0/0:0); enzyme: Glycerol-3-phosphate acyltransferase 2, mitochondrial (Gpat2)
3. Transport: LPA(8:0/0:0) [Mitochondrial Outer Membrane] => LPA(8:0/0:0) [Endoplasmic Reticulum Membrane]
4. LPA(8:0/0:0) + Pentadecanoyl-CoA => Coenzyme A + PA(8:0/15:0); enzyme: 1-acylglycerol-3-phosphate O-acyltransferase 1
5. Water + PA(8:0/15:0) => DG(8:0/15:0/0:0) + Phosphate; enzyme: Lipin 2
6. Anteisopentacosanoyl-CoA + DG(8:0/15:0/0:0) => Coenzyme A + TG(8:0/15:0/a-25:0); enzyme: Diacylglycerol O-acyltransferase (Dgat1)

## Linked pathways
Glycolysis via Dihydroxyacetone phosphate

## Proteins
Glycerol-3-phosphate dehydrogenase [NAD(+)] (Gpd1l, D3ZAP9); Glycerol-3-phosphate acyltransferase 2, mitochondrial (Gpat2, D3ZI76); 1-acylglycerol-3-phosphate O-acyltransferase 1; Lipin 2; Diacylglycerol O-acyltransferase 1 (Dgat1, Q9ERM3)

## Metabolites
Anteisopentacosanoyl-CoA; Coenzyme A; DG(8:0/15:0/0:0); Dihydroxyacetone phosphate; Glycerol 3-phosphate; Hydrogen Ion; LPA(8:0/0:0); NAD; NADH; Octanoyl-CoA; PA(8:0/15:0); Pentadecanoyl-CoA; Phosphate; TG(8:0/15:0/a-25:0); Water